Citrate cycle (TCA cycle) in Desulfosudis oleivorans Hxd3
Subsystem of KBase model GCF_000018405.1, a genome-scale metabolic model of Desulfosudis oleivorans Hxd3. It holds 8 reactions and 8 genes.
The model file names no subsystems; reactions are grouped by the subsystem or pathway that their identifiers have in BiGG, VMH, KEGG or MetaCyc, so a group may be only a fragment of its pathway.

reaction | equation | compartment | EC | gene rule | PMID
(S)-malate:NAD+ oxidoreductase | NAD + L-Malate <=> NADH + Oxaloacetate + H+ | cytosol | 1.1.1.299, 1.1.1.37 | DOLE_RS12180 | -
acetyl-CoA:oxaloacetate C-acetyltransferase (thioester-hydrolysing) | H2O + Acetyl-CoA + Oxaloacetate => CoA + H+ + Citrate | cytosol | 2.3.3.1, 2.3.3.16, 2.3.3.3 | DOLE_RS00135 and DOLE_RS05460 | -
citrate hydro-lyase (cis-aconitate-forming) | Citrate <=> H2O + cis-Aconitate | cytosol | 4.2.1.3, 4.2.1.4 | DOLE_RS05155 | -
isocitrate hydro-lyase (cis-aconitate-forming) | Isocitrate <=> H2O + cis-Aconitate | cytosol | 4.2.1.3 | DOLE_RS05155 | -
Succinate:CoA ligase (ADP-forming) | ATP + CoA + Succinate <=> ADP + Phosphate + Succinyl-CoA | cytosol | 6.2.1.5 | DOLE_RS00370 and DOLE_RS00365 | -
(S)-malate hydro-lyase (fumarate-forming) | L-Malate <=> H2O + Fumarate | cytosol | 4.2.1.2 | DOLE_RS03555 | -
Isocitrate:NADP+ oxidoreductase (decarboxylating) | NADP + Isocitrate <=> NADPH + H+ + Oxalosuccinate | cytosol | 1.1.1.42 | DOLE_RS09790 | -
oxalosuccinate carboxy-lyase (2-oxoglutarate-forming) | H+ + Oxalosuccinate => CO2 + 2-Oxoglutarate | cytosol | 1.1.1.42, 4.1.1.- | DOLE_RS09790 | -